One subsystem of DvH_core_0626_SEED_model (TANG-Wentao/SRP_MetabolicModel), a genome-scale metabolic model of an organism or community that the file does not name: 3 reactions and 5 genes.
The model file names no subsystems; reactions are grouped by the subsystem or pathway that their identifiers have in BiGG, VMH, KEGG or MetaCyc, so a group may be only a fragment of its pathway.

- Glycerol + ATP => Glycerol-3-phosphate + ADP + H+ in the cytosol_0. ATP:glycerol 3-phosphotransferase (EC 2.7.1.30), encoded by DVU3134.
- NAD + Glycerol => NADH + H+ + Glycerone in the cytosol_0. glycerol NAD plus 2 oxidoreductase (EC 1.1.1.6), encoded by DVUA0098.
- NAD + Glycerol => NADH + H+ + D-Glyceraldehyde in the cytosol_0. Glycerol:NAD+ oxidoreductase (EC 1.1.1.-, 1.1.1.1, 1.1.1.21), encoded by DVU2396 or DVU2405 or DVU2885.

Subsystem: Glycerolipid metabolism